Reactions with no subsystem in Lachnospiraceae bacterium 7 1 58FAA
Subsystem of AGORA2 Lachnospiraceae bacterium 7 1 58FAA, a genome-scale metabolic model of Lachnospiraceae bacterium 7 1 58FAA, version 2.01. It holds 1 reaction.

1. bio1
   0.0030965 10-Formyltetrahydrofolate + 0.0030965 2-Demethylmenaquinone 8 + 0.0030965 5-Methyltetrahydrofolate + 0.0030965 acyl carrier protein + 0.025011 Peptidoglycan polymer (n subunits) + 0.0030965 Adenosylcobalamin + 0.42793 L-alanine + 0.0030965 S-Adenosyl-L-methionine + 0.2467 L-arginine + 0.20083 L-asparagine + 0.20083 L-aspartate + 40.1102 ATP + 0.0030965 calcium(2+) + 0.0030965 Chloride + 0.010648 cardiolipin (tetraoctadecanoyl, n-C18:0) + 0.010648 cardiolipin (14-methyl-hexadecanoyl, anteiso-C17) + 0.010648 cardiolipin (15-methyl-hexadecanoyl, iso-C17) + 0.0030965 Coenzyme A + 0.0030965 Co2+ + 0.084104 CTP + 0.0030965 Cu2+ + 0.076147 L-cysteine + 0.013296 dATP + 0.018742 dCTP + 0.018742 dGTP + DNA replication + 0.013296 dTTP + 0.0030965 Flavin adenine dinucleotide oxidized + 0.0030965 Fe2+ + 0.0030965 Fe3+ + 0.21909 L-glutamine + 0.21909 L-glutamate + 0.50987 Glycine + 0.001806 glycerol teichoic acid (n=45), linked, unsubstituted + 0.001806 glycerol teichoic acid (n=45), linked, D-ala substituted + 0.001806 glycerol teichoic acid (n=45), linked, glucose substituted + 0.0030965 Reduced glutathione + 0.13541 GTP + 35.5403 Water + 0.079264 L-histidine + 0.2418 L-isoleucine + 0.0030965 potassium + 0.37539 L-leucine + 0.28544 L-lysine + 0.1278 L-methionine + 0.0030965 magnesium + 0.0030965 Mn2+ + 0.0030965 Menaquinone 8 + 0.0030965 Nicotinamide adenine dinucleotide + 0.0030965 Nicotinamide adenine dinucleotide phosphate + 0.010648 phosphatidylethanolamine (dioctadecanoyl, n-C18:0) + 0.010648 Phosphatidylethanolamine (14-methyl-hexadecanoyl, anteiso-C17) + 0.010648 Phosphatidylethanolamine (15-methyl-hexadecanoyl, iso-C17) + 0.010648 Phosphatidylglycerol (dioctadecanoyl, n-C18:0) + 0.010648 Phosphatidylglycerol (14-methyl-hexadecanoyl, anteiso-C17) + 0.010648 Phosphatidylglycerol (15-methyl-hexadecanoyl, iso-C17) + 0.15452 L-phenylalanine + 0.0030965 Protoheme + 0.18435 L-proline + Protein biosynthesis + 0.0030965 Putrescine + 0.0030965 Pyridoxal 5-phosphate + 0.0030965 Ubiquinone-8 + 0.0030965 Riboflavin + RNA transcription + 0.17946 L-serine + 0.0030965 Siroheme + 0.0030965 sulfate + 0.0030965 Spermidine + 0.001885 minor teichoic acid (acetylgalactosamine glucose phosphate, n=30) + 0.0030965 5,6,7,8-Tetrahydrofolate + 0.0030965 Thiamine diphosphate + 0.21107 L-threonine + 0.047202 L-tryptophan + 0.12068 L-tyrosine + 0.025011 Undecaprenyl diphosphate + 0.090832 UTP + 0.35223 L-valine + 0.0030965 Zinc → 0.025011 Peptidoglycan polymer (n-1 subunits) + 40 ADP + 0.0030965 apoprotein + Produced biomass + 0.0030965 Cobinamide + 0.0030965 5,6-Dimethylbenzimidazole + 40 proton + 39.9969 hydrogenphosphate + 0.48459 Diphosphate  (cytoplasm)